A KEGG organism pathway
Organism: Colwellia sp. Arc7-635 (Prokaryotes > Bacteria > other Gammaproteobacteria > Colwellia)
The steps and any description are KEGG's general ones. This genome's genes are matched to them by orthology.

[Reaction sequence 1]
Step 1: alpha-D-Glucose => alpha-D-Glucose 6-phosphate. ATP + alpha-D-Glucose <=> ADP + alpha-D-Glucose 6-phosphate (R01786, EC 2.7.1.2). Catalysed by glucokinase: EKO29_10770.
Step 2: alpha-D-Glucose 6-phosphate <=> D-Fructose 6-phosphate (R13199, EC 5.3.1.9). Catalysed by glucose-6-phosphate isomerase: EKO29_06280, EKO29_16515, EKO29_05875.
Step 3: D-Fructose 6-phosphate => D-Fructose 1,6-bisphosphate. ATP + D-Fructose 6-phosphate <=> ADP + D-Fructose 1,6-bisphosphate (R00756, EC 2.7.1.11). Catalysed by 6-phosphofructokinase 1: EKO29_10805.
Step 4: D-Fructose 1,6-bisphosphate <=> Glycerone phosphate + D-Glyceraldehyde 3-phosphate (R01068, EC 4.1.2.13). Catalysed by fructose-bisphosphate aldolase, class II: EKO29_17050.
Step 5: Glycerone phosphate <=> D-Glyceraldehyde 3-phosphate. D-Glyceraldehyde 3-phosphate <=> Glycerone phosphate (R01015, EC 5.3.1.1). Catalysed by triosephosphate isomerase (TIM): EKO29_06375.
Step 6: D-Glyceraldehyde 3-phosphate <=> 3-Phospho-D-glyceroyl phosphate. D-Glyceraldehyde 3-phosphate + Orthophosphate + NAD+ <=> 3-Phospho-D-glyceroyl phosphate + NADH + H+ (R01061, EC 1.2.1.12). Catalysed by glyceraldehyde 3-phosphate dehydrogenase (phosphorylating): gap (EKO29_09520), EKO29_09535.
Step 7: 3-Phospho-D-glyceroyl phosphate <=> 3-Phospho-D-glycerate. ATP + 3-Phospho-D-glycerate <=> ADP + 3-Phospho-D-glyceroyl phosphate (R01512, EC 2.7.2.3). Catalysed by phosphoglycerate kinase: EKO29_17045.
Step 8: 3-Phospho-D-glycerate <=> 2-Phospho-D-glycerate. 2-Phospho-D-glycerate <=> 3-Phospho-D-glycerate (R01518, EC 5.4.2.12). Catalysed by 2,3-bisphosphoglycerate-independent phosphoglycerate mutase: EKO29_01730.
Step 9: 2-Phospho-D-glycerate <=> Phosphoenolpyruvate. 2-Phospho-D-glycerate <=> Phosphoenolpyruvate + H2O (R00658, EC 4.2.1.11). Catalysed by enolase 1/2/3: EKO29_14900.
Step 10: Phosphoenolpyruvate => Pyruvate. ATP + Pyruvate <=> ADP + Phosphoenolpyruvate (R00200, EC 2.7.1.40). Catalysed by pyruvate kinase: pyk (EKO29_10795).

[Reaction sequence 2]
Step 1: Oxaloacetate => Phosphoenolpyruvate. ATP + Oxaloacetate <=> ADP + Phosphoenolpyruvate + CO2 (R00341, EC 4.1.1.49). Catalysed by phosphoenolpyruvate carboxykinase (ATP): pckA (EKO29_01135).
Step 2: Phosphoenolpyruvate <=> 2-Phospho-D-glycerate. Reaction R00658 (EKO29_14900), as in step 9 of reaction sequence 1.
Step 3: 2-Phospho-D-glycerate <=> 3-Phospho-D-glycerate. Reaction R01518 (EKO29_01730), as in step 8 of reaction sequence 1.
Step 4: 3-Phospho-D-glycerate <=> 3-Phospho-D-glyceroyl phosphate. Reaction R01512 (EKO29_17045), as in step 7 of reaction sequence 1.
Step 5: 3-Phospho-D-glyceroyl phosphate <=> D-Glyceraldehyde 3-phosphate. Reaction R01061 (gap, EKO29_09535), as in step 6 of reaction sequence 1.
Step 6: D-Glyceraldehyde 3-phosphate <=> Glycerone phosphate. Reaction R01015 (EKO29_06375), as in step 5 of reaction sequence 1.
Step 7: Glycerone phosphate + D-Glyceraldehyde 3-phosphate <=> D-Fructose 1,6-bisphosphate. Reaction R01068 (EKO29_17050), as in step 4 of reaction sequence 1.
Step 8: D-Fructose 1,6-bisphosphate => D-Fructose 6-phosphate. D-Fructose 1,6-bisphosphate + H2O <=> D-Fructose 6-phosphate + Orthophosphate (R00762, EC 3.1.3.11). Catalysed by fructose-1,6-bisphosphatase I: EKO29_03095.

[Reaction sequence 3]
Step 1: Pyruvate + Thiamin diphosphate => 2-(alpha-Hydroxyethyl)thiamine diphosphate. Pyruvate + Thiamin diphosphate <=> 2-(alpha-Hydroxyethyl)thiamine diphosphate + CO2 (R00014, EC 1.2.4.1). Catalysed by pyruvate dehydrogenase E1 component: aceE (EKO29_17880).
Step 2: 2-(alpha-Hydroxyethyl)thiamine diphosphate + Enzyme N6-(lipoyl)lysine <=> [Dihydrolipoyllysine-residue acetyltransferase] S-acetyldihydrolipoyllysine + Thiamin diphosphate (R03270, EC 1.2.4.1). Catalysed by pyruvate dehydrogenase E1 component: aceE.
Step 3: [Dihydrolipoyllysine-residue acetyltransferase] S-acetyldihydrolipoyllysine <=> Acetyl-CoA + Enzyme N6-(dihydrolipoyl)lysine. Acetyl-CoA + Enzyme N6-(dihydrolipoyl)lysine <=> CoA + [Dihydrolipoyllysine-residue acetyltransferase] S-acetyldihydrolipoyllysine (R02569, EC 2.3.1.12). Catalysed by pyruvate dehydrogenase E2 component (dihydrolipoyllysine-residue acetyltransferase): aceF (EKO29_17875).
Alternative to steps 1-3: Pyruvate => Acetyl-CoA. Pyruvate + CoA + NAD+ <=> Acetyl-CoA + CO2 + NADH + H+ (R00209, EC 1.2.1.104). Catalysed by pyruvate dehydrogenase E1 component: aceE; dihydrolipoyl dehydrogenase: lpdA (EKO29_17870); pyruvate dehydrogenase E2 component (dihydrolipoyllysine-residue acetyltransferase): aceF.
Step 4: Enzyme N6-(dihydrolipoyl)lysine <=> Enzyme N6-(lipoyl)lysine. Enzyme N6-(dihydrolipoyl)lysine + NAD+ <=> Enzyme N6-(lipoyl)lysine + NADH + H+ (R07618, EC 1.8.1.4). Catalysed by dihydrolipoyl dehydrogenase: lpdA.

[Further reactions]
alpha-D-Glucose <=> beta-D-Glucose (R01602, EC 5.1.3.3). Catalysed by aldose 1-epimerase: EKO29_03745.
beta-D-Glucose => beta-D-Glucose 6-phosphate. ATP + beta-D-Glucose <=> ADP + beta-D-Glucose 6-phosphate (R01600, EC 2.7.1.2). Catalysed by glucokinase: EKO29_10770.
alpha-D-Glucose 6-phosphate <=> beta-D-Glucose 6-phosphate (R02739, EC 5.1.3.15, 5.3.1.9). Catalysed by glucose-6-phosphate 1-epimerase: EKO29_15580; glucose-6-phosphate isomerase: EKO29_06280, EKO29_16515, EKO29_05875.
alpha-D-Glucose 6-phosphate <=> beta-D-Fructose 6-phosphate (R02740, EC 5.3.1.9). Catalysed by glucose-6-phosphate isomerase: EKO29_06280, EKO29_16515, EKO29_05875.
Pyruvate <=> Phosphoenolpyruvate. ATP + Pyruvate + H2O <=> AMP + Phosphoenolpyruvate + Orthophosphate (R00199, EC 2.7.9.2). Catalysed by pyruvate, water dikinase: EKO29_11470.
Acetate => Acetyl-CoA. ATP + Acetate + CoA <=> AMP + Diphosphate + Acetyl-CoA (R00235, EC 6.2.1.1). Catalysed by acetyl-CoA synthetase: acs (EKO29_17235).
Acetaldehyde <=> Acetate. Acetaldehyde + NAD+ + H2O <=> Acetate + NADH + H+ (R00710, EC 1.2.1.3). Catalysed by aldehyde dehydrogenase (NAD+): EKO29_12365.
Ethanol <=> Acetaldehyde. Ethanol + NAD+ <=> Acetaldehyde + NADH + H+ (R00754, EC 1.1.1.1). Catalysed by S-(hydroxymethyl)glutathione dehydrogenase / alcohol dehydrogenase: EKO29_11085; alcohol dehydrogenase, propanol-preferring: adhP (EKO29_11705); alcohol dehydrogenase: EKO29_10305.
D-Glucose 1-phosphate <=> alpha-D-Glucose 6-phosphate (R00959, EC 5.4.2.2). Catalysed by phosphoglucomutase: EKO29_05605.

This pathway is Glycolysis / Gluconeogenesis - Colwellia sp. Arc7-635.
KEGG pathway cov00010
Class: Metabolism > Carbohydrate metabolism

[Modules complete in this genome]
Glycolysis, core module involving three-carbon compounds (M00002)
Gluconeogenesis, oxaloacetate => fructose-6P (M00003)
Glycolysis (Embden-Meyerhof pathway), glucose => pyruvate (M00001)
Pyruvate oxidation, pyruvate => acetyl-CoA (M00307)
